Drug metabolism - cytochrome P450 in Leptospira interrogans serovar Bataviae
Subsystem of 312175.13 (emmamglass/PATHGENN), a genome-scale metabolic model of Leptospira interrogans serovar Bataviae. It holds 8 reactions and 16 genes.
The model file names no subsystems; reactions are grouped by the subsystem or pathway that their identifiers have in BiGG, VMH, KEGG or MetaCyc, so a group may be only a fragment of its pathway.
The model names genes by KEGG entries, such as cthe:Chro_2389. These are probably homologs, not this organism's own genes.

1. Demethylcitalopram:Oxygen Oxidoreductase(Deaminating)(Flavin-Containing), EC 1.4.3.4
   Demethylcitalopram + H2O + O2 -> Methanamine + Citalopram aldehyde + H2O2  (cytosol)
   Genes: cthe:Chro_2389 or grs:C7S20_17155

2. Citalopram:oxygen oxidoreductase(deaminating)(flavin-containing), EC 1.4.3.4
   Citalopram + H2O + O2 <-> (CH3)2NH + H2O2 + Citalopram aldehyde  (cytosol)
   Genes: cthe:Chro_2389 or grs:C7S20_17155

3. Didemethylcitalopram:Oxygen Oxidoreductase(Deaminating)(Flavin-Containing), EC 1.4.3.4
   Didemethylcitalopram + H2O + O2 -> NH3 + H2O2 + Citalopram aldehyde  (cytosol)
   Genes: cthe:Chro_2389 or grs:C7S20_17155

4. 4-Glutathionyl Cyclophosphamide Hydrolase, EC 2.5.1.18
   Aldophosphamide + GSH <-> 4-Glutathionyl cyclophosphamide + H2O  (cytosol)
   Genes: lil:LA_0595 or lil:LA_2623 or rsm:CMR15_20106 or rso:RSc0992 or sjp:SJA_C1-19860 or pmt:PMT_1961

5. 2-phenyl-1,3-propanediol monocarbamate:NAD+ oxidoreductase, EC 1.1.1.1
   2-Phenyl-1,3-propanediol monocarbamate + NAD <-> 3-Carbamoyl-2-phenylpropionaldehyde + NADH + H+  (cytosol)
   Genes: lil:LA_0325 or lic:LIC_11357 or bxe:Bxe_C1266 or lic:LIC_11586 or tpe:Tpen_1516 or lil:LA_3354

6. 4-hydroxy-5-phenyltetrahydro-1,3-oxazin-2-one:NAD+ oxidoreductase, EC 1.1.1.1
   4-Hydroxy-5-phenyltetrahydro-1,3-oxazin-2-one + NAD -> 5-Phenyl-1,3-oxazinane-2,4-dione + NADH + H+  (cytosol)
   Genes: lil:LA_0325 or lic:LIC_11357 or bxe:Bxe_C1266 or lic:LIC_11586 or tpe:Tpen_1516 or lil:LA_3354

7. alcophosphamide:NAD+ oxidoreductase, EC 1.1.1.1
   NADH + H+ + Aldophosphamide <-> Alcophosphamide + NAD  (cytosol)
   Genes: lil:LA_0325 or lic:LIC_11357 or bxe:Bxe_C1266 or lic:LIC_11586 or tpe:Tpen_1516 or lil:LA_3354

8. tamoxifen,NADPH:oxygen oxidoreductase (N-oxide-forming), EC 1.14.13.8
   Tamoxifen + NADPH + O2 <-> Tamoxifen N-oxide + H2O + NADP  (cytosol)
   Genes: toq:HCG51_04390 or laj:A0128_18850